One subsystem of Generated by homology with MetaCyc database (JunGeng/Microbiota-D3), a genome-scale metabolic model of Thomasclavelia ramosa DSM 1402: 3 reactions and 3 genes.

- L-cysteine + -Cys- -> L-alanine + C15812 in the system. cysteine desulfurase;L-cysteine:[protein cysteine] sulfurtransferase, encoded by WP_003538202.1.
- ATP + A(H2) + TusE-S-sulfanylcysteine + a tRNA uridine34 -> AMP + an oxidized electron carrier + diphosphate + H+ + TusE-L-cysteine + a 2-thiouridine in tRNA in the system. tRNA-specific 2-thiouridylase (EC 2.8.1.13), encoded by WP_003538101.1.
- an oxidized electron carrier + glycine + GTP + (-)CH2H4folate + H2O + a 2-thiouridine in tRNA -> DIHYDROFOLATE-GLU-N + A(H2) + GDP + 2 H+ + phosphate + a 5-carboxymethylaminomethyl-2-thiouridine34 in tRNA in the system. 5-carboxymethylaminomethyluridine-tRNA synthase, encoded by mnmG.

Genes: WP_003538202.1, WP_003538101.1, mnmG

Subsystem: tRNA-uridine 2-thiolation (bacteria)